Metabolic pathways - Sphingobium yanoikuyae (part 7 of 8)
KEGG pathway sya01100
Organism: Sphingobium yanoikuyae (Prokaryotes > Bacteria > Alphaproteobacteria > Sphingobium)
The steps and any description are KEGG's general ones. This genome's genes are matched to them by orthology.

## Further reactions
  2-Polyprenyl-6-methoxyphenol <=> 2-Polyprenyl-6-methoxy-1,4-benzoquinone. 2-Polyprenyl-6-methoxyphenol + Oxygen <=> 2-Polyprenyl-6-methoxy-1,4-benzoquinone + H2O (R08773, EC 1.14.13.-). Catalysed by 2-octaprenyl-6-methoxyphenol hydroxylase: A6768_21995.
  2-Polyprenyl-6-methoxy-1,4-benzoquinone <=> 2-Polyprenyl-3-methyl-6-methoxy-1,4-benzoquinone. 2-Polyprenyl-6-methoxy-1,4-benzoquinone + S-Adenosyl-L-methionine <=> 2-Polyprenyl-3-methyl-6-methoxy-1,4-benzoquinone + S-Adenosyl-L-homocysteine (R08774). Catalysed by demethylmenaquinone methyltransferase / 2-methoxy-6-polyprenyl-1,4-benzoquinol methylase: ubiE.
  2-Polyprenyl-3-methyl-6-methoxy-1,4-benzoquinone <=> 2-Polyprenyl-3-methyl-5-hydroxy-6-methoxy-1,4-benzoquinone. 2-Polyprenyl-3-methyl-6-methoxy-1,4-benzoquinone + Reduced acceptor + Oxygen <=> 2-Polyprenyl-3-methyl-5-hydroxy-6-methoxy-1,4-benzoquinone + Acceptor + H2O (R08775, EC 1.14.13.-). Catalysed by 3-demethoxyubiquinol 3-hydroxylase: A6768_23815.
  Links Ubiquinol and Ubiquinone. 2 Ubiquinol + Oxygen + 4 H+ <=> 2 Ubiquinone + 2 H2O + 4 H+ (R11325, EC 7.1.1.7). Catalysed by cytochrome bd ubiquinol oxidase subunit I: A6768_14100; cytochrome bd ubiquinol oxidase subunit II: cydB (A6768_14095).
  Links Ubiquinol and Ubiquinone. 2 Ubiquinol + Oxygen + 8 H+ <=> 2 Ubiquinone + 2 H2O + 8 H+ (R11335, EC 7.1.1.3). Catalysed by cytochrome o ubiquinol oxidase subunit II: cyoA (A6768_14455); cytochrome o ubiquinol oxidase subunit I: cyoB (A6768_14460).
  meso-2,6-Diaminoheptanedioate <=> UDP-N-acetylmuramoyl-L-alanyl-gamma-D-glutamyl-meso-2,6-diaminopimelate. ATP + UDP-N-acetylmuramoyl-L-alanyl-D-glutamate + meso-2,6-Diaminoheptanedioate <=> ADP + Orthophosphate + UDP-N-acetylmuramoyl-L-alanyl-gamma-D-glutamyl-meso-2,6-diaminopimelate (R02788, EC 6.3.2.13). Catalysed by UDP-N-acetylmuramoyl-L-alanyl-D-glutamate--2,6-diaminopimelate ligase: A6768_15050.
  UDP-N-acetylmuramoyl-L-alanyl-gamma-D-glutamyl-meso-2,6-diaminopimelate <=> UDP-N-acetylmuramoyl-L-alanyl-D-glutamyl-6-carboxy-L-lysyl-D-alanyl-D-alanine. ATP + UDP-N-acetylmuramoyl-L-alanyl-gamma-D-glutamyl-meso-2,6-diaminopimelate + D-Alanyl-D-alanine <=> ADP + Orthophosphate + UDP-N-acetylmuramoyl-L-alanyl-D-glutamyl-6-carboxy-L-lysyl-D-alanyl-D-alanine (R04617, EC 6.3.2.10). Catalysed by UDP-N-acetylmuramoyl-tripeptide--D-alanyl-D-alanine ligase: A6768_15045.
  UDP-N-acetylmuramoyl-L-alanyl-D-glutamyl-6-carboxy-L-lysyl-D-alanyl-D-alanine <=> Undecaprenyl-diphospho-N-acetylmuramoyl-L-alanyl-D-glutamyl-meso-2,6-diaminopimeloyl-D-alanyl-D-alanine. UDP-N-acetylmuramoyl-L-alanyl-D-glutamyl-6-carboxy-L-lysyl-D-alanyl-D-alanine + di-trans,poly-cis-Undecaprenyl phosphate <=> UMP + Undecaprenyl-diphospho-N-acetylmuramoyl-L-alanyl-D-glutamyl-meso-2,6-diaminopimeloyl-D-alanyl-D-alanine (R05630, EC 2.7.8.13). Catalysed by phospho-N-acetylmuramoyl-pentapeptide-transferase: A6768_15040.
  Undecaprenyl-diphospho-N-acetylmuramoyl-L-alanyl-D-glutamyl-meso-2,6-diaminopimeloyl-D-alanyl-D-alanine <=> Undecaprenyl-diphospho-N-acetylmuramoyl-(N-acetylglucosamine)-L-alanyl-D-glutamyl-meso-2,6-diaminopimeloyl-D-alanyl-D-alanine. Undecaprenyl-diphospho-N-acetylmuramoyl-L-alanyl-D-glutamyl-meso-2,6-diaminopimeloyl-D-alanyl-D-alanine + UDP-N-acetyl-alpha-D-glucosamine <=> Undecaprenyl-diphospho-N-acetylmuramoyl-(N-acetylglucosamine)-L-alanyl-D-glutamyl-meso-2,6-diaminopimeloyl-D-alanyl-D-alanine + UDP (R05032, EC 2.4.1.227). Catalysed by UDP-N-acetylglucosamine--N-acetylmuramyl-(pentapeptide) pyrophosphoryl-undecaprenol N-acetylglucosamine transferase: murG (A6768_15025).
  UDP-glucose <=> D-Glucose 1-phosphate. UDP-glucose + H2O <=> UMP + D-Glucose 1-phosphate (R00287, EC 3.6.1.9). Catalysed by nucleoside triphosphate diphosphatase: A6768_06835.
  Sucrose <=> D-Glucose + D-Fructose. Sucrose + H2O <=> D-Fructose + D-Glucose (R00801, EC 3.2.1.20). Catalysed by alpha-glucosidase: A6768_17305, A6768_17310, A6768_20705.
  D-Glucose <=> Sucrose. D-Glucose + Levan <=> Sucrose + Levan (R05140, EC 2.4.1.10). Catalysed by levansucrase: A6768_10910.
  alpha,alpha-Trehalose <=> D-Glucose. alpha,alpha-Trehalose + H2O <=> 2 D-Glucose (R00010, EC 3.2.1.28). Catalysed by alpha,alpha-trehalase: A6768_07480.
  UDP-glucose <=> alpha,alpha'-Trehalose 6-phosphate. UDP-glucose + alpha-D-Glucose 6-phosphate <=> UDP + alpha,alpha'-Trehalose 6-phosphate (R02737, EC 2.4.1.15). Catalysed by trehalose 6-phosphate synthase: otsA (A6768_09520).
  alpha,alpha'-Trehalose 6-phosphate <=> alpha,alpha-Trehalose. alpha,alpha'-Trehalose 6-phosphate + H2O <=> alpha,alpha-Trehalose + Orthophosphate (R02778, EC 3.1.3.12). Catalysed by trehalose 6-phosphate phosphatase: otsB (A6768_09510).
  UDP-glucose <=> Cellulose. UDP-glucose + Cellulose <=> UDP + Cellulose (R02889, EC 2.4.1.12). Catalysed by cellulose synthase (UDP-forming): bcsA (A6768_06405).
  Cellobiose <=> D-Glucose. Cellobiose + H2O <=> 2 D-Glucose (R00306, EC 3.2.1.21). Catalysed by beta-glucosidase: A6768_03480, A6768_03485, A6768_07030, A6768_12835, A6768_25620; beta-glucosidase: A6768_17280, A6768_17440.
  Cellulose <=> Cellodextrin. Cellulose + H2O <=> Cellulose + Cellodextrin (R11307, EC 3.2.1.4). Catalysed by endoglucanase: A6768_02145, A6768_08545, A6768_12825.
  Cellodextrin <=> Cellobiose. Cellodextrin + (n-2) H2O <=> (n-2) D-Glucose + Cellobiose (R02887, EC 3.2.1.21). Catalysed by beta-glucosidase: A6768_03480, A6768_03485, A6768_07030, A6768_12835, A6768_25620; beta-glucosidase: A6768_17280, A6768_17440.
  Cellodextrin <=> Cellobiose (R11308, EC 3.2.1.4). Catalysed by endoglucanase: A6768_02145, A6768_08545, A6768_12825.
  beta-D-Glucoside <=> D-Glucose. beta-D-Glucoside + H2O <=> D-Glucose + ROH (R03527, EC 3.2.1.21). Catalysed by beta-glucosidase: A6768_03480, A6768_03485, A6768_07030, A6768_12835, A6768_25620; beta-glucosidase: A6768_17280, A6768_17440.
  D-Glucuronolactone <=> D-Glucarate. D-Glucuronolactone + NAD+ + 2 H2O <=> D-Glucarate + NADH + H+ (R02957, EC 1.2.1.3). Catalysed by aldehyde dehydrogenase (NAD+): A6768_05950, A6768_10925, A6768_12235, A6768_20465, A6768_20620.
  D-Glucarate <=> 5-Dehydro-4-deoxy-D-glucarate. D-Glucarate <=> 5-Dehydro-4-deoxy-D-glucarate + H2O (R02752, EC 4.2.1.40). Catalysed by glucarate dehydratase: gudD (A6768_06985).
  5-Dehydro-4-deoxy-D-glucarate <=> 2,5-Dioxopentanoate. 5-Dehydro-4-deoxy-D-glucarate <=> 2,5-Dioxopentanoate + H2O + CO2 (R02279, EC 4.2.1.41). Catalysed by 5-dehydro-4-deoxyglucarate dehydratase: kdgD (A6768_00810), kdgD (A6768_06970).
  D-Glucarate <=> 2-Dehydro-3-deoxy-D-glucarate. D-Glucarate <=> 2-Dehydro-3-deoxy-D-glucarate + H2O (R08056, EC 4.2.1.40). Catalysed by glucarate dehydratase: gudD.
  O-Succinyl-L-homoserine <=> L-Homocysteine. O-Succinyl-L-homoserine + Hydrogen sulfide <=> L-Homocysteine + Succinate (R01288, EC 2.5.1.-). Catalysed by O-succinylhomoserine sulfhydrylase: A6768_09635.
  Toluate <=> cis-1,2-Dihydroxy-4-methylcyclohexa-3,5-diene-1-carboxylate. Toluate + Oxygen + NADPH + H+ <=> cis-1,2-Dihydroxy-4-methylcyclohexa-3,5-diene-1-carboxylate + NADP+ (R05291, EC 1.14.12.-). Catalysed by benzoate/toluate 1,2-dioxygenase subunit alpha: A6768_16790; benzoate/toluate 1,2-dioxygenase subunit beta: benB.
  cis-1,2-Dihydroxy-4-methylcyclohexa-3,5-diene-1-carboxylate <=> 4-Methylcatechol. cis-1,2-Dihydroxy-4-methylcyclohexa-3,5-diene-1-carboxylate + NADP+ <=> 4-Methylcatechol + CO2 + NADPH + H+ (R05293, EC 1.3.1.67). Catalysed by dihydroxycyclohexadiene carboxylate dehydrogenase: benD.
  Indole-3-acetaldehyde <=> Indole-3-acetate. Indole-3-acetaldehyde + NAD+ + H2O <=> Indole-3-acetate + NADH + H+ (R02678, EC 1.2.1.3). Catalysed by aldehyde dehydrogenase (NAD+): A6768_05950, A6768_10925, A6768_12235, A6768_20465, A6768_20620.
  3,4-Dihydroxyphenylacetaldehyde <=> 3,4-Dihydroxyphenylacetate. 3,4-Dihydroxyphenylacetaldehyde + NAD+ + H2O <=> 3,4-Dihydroxyphenylacetate + NADH + H+ (R03300, EC 1.2.1.39). Catalysed by phenylacetaldehyde dehydrogenase: A6768_11835.
  3-Hydroxyanthranilate <=> Cinnavalininate. 2 3-Hydroxyanthranilate + 4 Oxygen <=> Cinnavalininate + 2 Superoxide + 2 Hydrogen peroxide + 2 H+ (R02670, EC 1.11.1.21, 1.11.1.6). Catalysed by catalase: A6768_08465, A6768_22760, A6768_24380; catalase-peroxidase: katG.
  Nicotinate D-ribonucleotide <=> Nicotinate. Nicotinate D-ribonucleotide + Diphosphate + ADP + Orthophosphate <=> Nicotinate + 5-Phospho-alpha-D-ribose 1-diphosphate + ATP + H2O + H+ (R01724, EC 6.3.4.21). Catalysed by nicotinate phosphoribosyltransferase: pncB (A6768_05725).
  Nicotinate D-ribonucleotide <=> Deamino-NAD+. Deamino-NAD+ + H2O <=> AMP + Nicotinate D-ribonucleotide (R03004, EC 3.6.1.22, 3.6.1.9). Catalysed by NAD+ diphosphatase: A6768_21550; nucleoside triphosphate diphosphatase: A6768_06835.
  Nicotinate D-ribonucleotide <=> Nicotinate D-ribonucleoside. Nicotinate D-ribonucleotide + H2O <=> Nicotinate D-ribonucleoside + Orthophosphate (R03346, EC 3.1.3.5). Catalysed by 5'/3'-nucleotidase: A6768_03325.
  NAD+ <=> NADP+. ATP + NAD+ <=> ADP + NADP+ (R00104, EC 2.7.1.23). Catalysed by NAD+ kinase: A6768_10265.
  NAD+ <=> Nicotinamide. NAD+ + Histone N6-acetyl-L-lysine + H2O <=> Nicotinamide + Histone-L-lysine + O-Acetyl-ADP-ribose + H+ (R10633, EC 2.3.1.286). Catalysed by NAD-dependent protein deacetylase/lipoamidase: A6768_10655.
  NAD+ <=> Nicotinamide. NAD+ + Protein N6-acetyl-L-lysine + H2O <=> Nicotinamide + Protein lysine + O-Acetyl-ADP-ribose + H+ (R10634, EC 2.3.1.286). Catalysed by NAD-dependent protein deacetylase/lipoamidase: A6768_10655.
  NAD+ <=> NADP+. NADPH + NAD+ + H+ <=> NADP+ + NADH + H+ (R13176, EC 7.1.1.1). Catalysed by proton-translocating NAD(P)+ transhydrogenase subunit alpha: A6768_15240, A6768_15245; proton-translocating NAD(P)+ transhydrogenase subunit beta: A6768_15235.
  dGDP <=> dGTP. dGTP + Pyruvate <=> dGDP + Phosphoenolpyruvate (R01858, EC 2.7.1.40). Catalysed by pyruvate kinase: pyk.
  dGDP <=> dGMP. ATP + dGMP <=> ADP + dGDP (R02090, EC 2.7.4.8). Catalysed by guanylate kinase: A6768_18070.
  dCDP <=> dCMP. ATP + dCMP <=> ADP + dCDP (R01665, EC 2.7.4.25). Catalysed by CMP/dCMP kinase: A6768_13630.
  4-Methyl-2-oxopentanoate <=> L-Leucine. L-Leucine + H2O + NAD+ <=> 4-Methyl-2-oxopentanoate + Ammonia + NADH + H+ (R01088, EC 1.4.1.9). Catalysed by leucine dehydrogenase: A6768_17295.
  Links Enzyme N6-(lipoyl)lysine + 4-Methyl-2-oxopentanoate and [Dihydrolipoyllysine-residue (2-methylpropanoyl)transferase] S-(3-methylbutanoyl)dihydrolipoyllysine. 4-Methyl-2-oxopentanoate + Enzyme N6-(lipoyl)lysine <=> [Dihydrolipoyllysine-residue (2-methylpropanoyl)transferase] S-(3-methylbutanoyl)dihydrolipoyllysine + CO2 (R01702, EC 1.2.4.4). Catalysed by 2-oxoisovalerate dehydrogenase E1 component subunit alpha: A6768_03585; 2-oxoisovalerate dehydrogenase E1 component subunit beta: A6768_03590.
  L-Alanine <=> Pyruvate. L-Alanine + NAD+ + H2O <=> Pyruvate + Ammonia + NADH + H+ (R00396, EC 1.4.1.1). Catalysed by alanine dehydrogenase: ald (A6768_16500).
  L-Alanine <=> D-Alanine (R00401, EC 5.1.1.1). Catalysed by alanine racemase: alr (A6768_08895).
  (1R,6S)-1,6-Dihydroxycyclohexa-2,4-diene-1-carboxylate <=> Benzoate. Benzoate + NADPH + H+ + Oxygen <=> (1R,6S)-1,6-Dihydroxycyclohexa-2,4-diene-1-carboxylate + NADP+ (R05622, EC 1.14.12.10). Catalysed by benzoate/toluate 1,2-dioxygenase subunit alpha: A6768_16790; benzoate/toluate 1,2-dioxygenase subunit beta: benB.
  D-Arginine <=> 5-Guanidino-2-oxopentanoate. D-Arginine + 2-Oxo acid <=> 5-Guanidino-2-oxopentanoate + D-Amino acid (R02924, EC 2.6.1.21). Catalysed by D-alanine transaminase: A6768_23710.
  Indole <=> L-Tryptophan. L-Serine + Indole <=> L-Tryptophan + H2O (R00674, EC 4.2.1.20). Catalysed by tryptophan synthase alpha chain: A6768_13530; tryptophan synthase beta chain: trpB.
  3-Dehydroshikimate <=> Shikimate. Shikimate + PQQ <=> 3-Dehydroshikimate + PQQH2 (R02415, EC 1.1.5.8). Catalysed by quinate dehydrogenase (quinone): A6768_04825.
  3-Dehydroshikimate <=> Shikimate. Shikimate + NAD+ <=> 3-Dehydroshikimate + NADH + H+ (R06847, EC 1.1.1.24). Catalysed by quinate/shikimate dehydrogenase (NAD+): A6768_16970.
  Pyridoxal phosphate <=> Pyridoxamine phosphate. Pyridoxamine phosphate + H2O + Oxygen <=> Pyridoxal phosphate + Ammonia + Hydrogen peroxide (R00277, EC 1.4.3.5). Catalysed by pyridoxamine 5'-phosphate oxidase: pdxH.
  D-Gluconic acid <=> D-Glucono-1,5-lactone. D-Glucono-1,5-lactone + H2O <=> D-Gluconic acid (R01519, EC 3.1.1.17). Catalysed by gluconolactonase: A6768_02015, A6768_05785.
  D-Glucono-1,5-lactone <=> D-Glucose. D-Glucose + Ubiquinone <=> D-Glucono-1,5-lactone + Ubiquinol (R06620, EC 1.1.5.2). Catalysed by quinoprotein glucose dehydrogenase: A6768_20755.
  D-Gluconic acid <=> 6-Phospho-D-gluconate. ATP + D-Gluconic acid <=> ADP + 6-Phospho-D-gluconate (R01737, EC 2.7.1.12). Catalysed by gluconokinase: A6768_17200.
  2-Dehydro-3-deoxy-D-gluconate <=> (4S)-4,6-Dihydroxy-2,5-dioxohexanoate. 2-Dehydro-3-deoxy-D-gluconate + NAD+ <=> (4S)-4,6-Dihydroxy-2,5-dioxohexanoate + NADH + H+ (R01542, EC 1.1.1.127). Catalysed by 2-dehydro-3-deoxy-D-gluconate 5-dehydrogenase: kduD (A6768_14040), kduD (A6768_21685).
  O-Phospho-L-serine <=> L-Cysteine. O-Phospho-L-serine + Hydrogen sulfide <=> L-Cysteine + Orthophosphate (R07274, EC 2.5.1.47). Catalysed by cysteine synthase: A6768_15085, cysK.
  Androstenedione <=> Androsta-1,4-diene-3,17-dione. Androstenedione + Acceptor <=> Androsta-1,4-diene-3,17-dione + Reduced acceptor (R09884, EC 1.3.99.4). Catalysed by 3-oxosteroid 1-dehydrogenase: A6768_12370, A6768_22365, A6768_25440.
  3-Hydroxy-9,10-secoandrosta-1,3,5(10)-triene-9,17-dione <=> 3,4-Dihydroxy-9,10-secoandrosta-1,3,5(10)-triene-9,17-dione. 3-Hydroxy-9,10-secoandrosta-1,3,5(10)-triene-9,17-dione + Reduced FMN + Oxygen <=> 3,4-Dihydroxy-9,10-secoandrosta-1,3,5(10)-triene-9,17-dione + FMN + H2O (R09819, EC 1.14.14.12). Catalysed by 3-hydroxy-9,10-secoandrosta-1,3,5(10)-triene-9,17-dione monooxygenase reductase component: A6768_12630, A6768_21355.
  3-[(3aS,4S,7aS)-7a-Methyl-1,5-dioxo-octahydro-1H-inden-4-yl]propanoate <=> 3-[(3aS,4S,7aS)-7a-Methyl-1,5-dioxo-octahydro-1H-inden-4-yl]propanoyl-CoA. ATP + 3-[(3aS,4S,7aS)-7a-Methyl-1,5-dioxo-octahydro-1H-inden-4-yl]propanoate + CoA <=> AMP + Diphosphate + 3-[(3aS,4S,7aS)-7a-Methyl-1,5-dioxo-octahydro-1H-inden-4-yl]propanoyl-CoA (R10769, EC 6.2.1.41). Catalysed by HIP---CoA ligase: A6768_12225, A6768_12295.
  Thymidine <=> dTMP. ATP + Thymidine <=> ADP + dTMP (R01567, EC 2.7.1.21). Catalysed by thymidine kinase: A6768_02940.
  dTTP <=> dTMP. dTTP + H2O <=> dTMP + Diphosphate (R11323, EC 3.6.1.9, 3.6.1.-). Catalysed by nucleoside triphosphate diphosphatase: A6768_06835; nucleoside triphosphate pyrophosphatase: maf, A6768_21245.
  Thymidine <=> dTMP. dTMP + H2O <=> Thymidine + Orthophosphate (R01569, EC 3.1.3.5). Catalysed by 5'/3'-nucleotidase: A6768_03325.
  7,8-Diaminononanoate <=> 8-Amino-7-(carboxyamino)nonanoate. 7,8-Diaminononanoate + CO2 <=> 8-Amino-7-(carboxyamino)nonanoate (R12933, EC 6.3.3.3). Catalysed by dethiobiotin synthetase: A6768_19025.
  Pimeloyl-CoA <=> 6-Carboxyhex-2-enoyl-CoA. Pimeloyl-CoA + NAD+ <=> 6-Carboxyhex-2-enoyl-CoA + NADH + H+ (R05311, EC 1.3.1.62). Catalysed by pimeloyl-CoA dehydrogenase large subunit: A6768_12325; pimeloyl-CoA dehydrogenase small subunit: A6768_12330.
  3-Hydroxypimeloyl-CoA <=> 3-Oxopimeloyl-CoA. 3-Hydroxypimeloyl-CoA + NAD+ <=> 3-Oxopimeloyl-CoA + NADH + H+ (R05305, EC 1.1.1.35). Catalysed by 3-hydroxyacyl-CoA dehydrogenase / enoyl-CoA hydratase / 3-hydroxybutyryl-CoA epimerase: A6768_04540, A6768_22690; 3-hydroxyacyl-CoA dehydrogenase: A6768_05800, A6768_12355.
  3-Oxopimeloyl-CoA <=> Glutaryl-CoA. 3-Oxopimeloyl-CoA + CoA <=> Glutaryl-CoA + Acetyl-CoA (R05586, EC 2.3.1.16). Catalysed by acetyl-CoA acyltransferase: A6768_05865, A6768_11875, A6768_12495, A6768_20690.
  Biotin <=> Biotinyl-5'-AMP. ATP + Biotin <=> Diphosphate + Biotinyl-5'-AMP (R01074, EC 6.3.4.15). Catalysed by BirA family transcriptional regulator, biotin operon repressor / biotin---[acetyl-CoA-carboxylase] ligase: A6768_03785.
  Biotinyl-5'-AMP <=> Holo-[carboxylase]. Biotinyl-5'-AMP + Apo-[carboxylase] <=> AMP + Holo-[carboxylase] (R05145, EC 6.3.4.15). Catalysed by BirA family transcriptional regulator, biotin operon repressor / biotin---[acetyl-CoA-carboxylase] ligase: A6768_03785.
  HCO3- <=> CO2. HCO3- + H+ <=> CO2 + H2O (R10092, EC 4.2.1.1). Catalysed by carbonic anhydrase: A6768_02180, A6768_06760, A6768_23885.
  Starch <=> Dextrin. Starch <=> Dextrin + Maltose (R02112, EC 3.2.1.1). Catalysed by alpha-amylase: A6768_22790.
  Maltodextrin <=> Maltose. Maltodextrin + H2O <=> Maltose (R11262, EC 3.2.1.1). Catalysed by alpha-amylase: A6768_22790.
  Maltose <=> D-Glucose. Maltose + H2O <=> 2 D-Glucose (R00028, EC 3.2.1.20). Catalysed by alpha-glucosidase: A6768_17305, A6768_17310, A6768_20705.
  Maltose <=> D-Glucose. Amylose + n D-Glucose <=> n Maltose (R05196, EC 2.4.1.25). Catalysed by 4-alpha-glucanotransferase: A6768_07500.
  Tetrahydrobiopterin <=> 4a-Hydroxytetrahydrobiopterin. L-Phenylalanine + Tetrahydrobiopterin + Oxygen <=> L-Tyrosine + 4a-Hydroxytetrahydrobiopterin (R07211, EC 1.14.16.1). Catalysed by phenylalanine-4-hydroxylase: A6768_22395.
  4a-Hydroxytetrahydrobiopterin <=> Dihydrobiopterin. 4a-Hydroxytetrahydrobiopterin <=> Dihydrobiopterin + H2O (R04734, EC 4.2.1.96). Catalysed by 4a-hydroxytetrahydrobiopterin dehydratase: A6768_14840.
  Tetrahydrobiopterin <=> 7,8-Dihydrobiopterin. Tetrahydrobiopterin + NADP+ <=> 7,8-Dihydrobiopterin + NADPH + H+ (R11765, EC 1.5.1.3). Catalysed by dihydrofolate reductase: A6768_06025.
  Naringenin 7-O-beta-D-glucoside <=> Naringin. Naringin + H2O <=> Naringenin 7-O-beta-D-glucoside + beta-L-Rhamnose (R13064, EC 3.2.1.40). Catalysed by alpha-L-rhamnosidase: A6768_20315.
  Naringenin <=> Naringenin 7-O-beta-D-glucoside. Naringenin 7-O-beta-D-glucoside + H2O <=> Naringenin + beta-D-Glucose (R13081, EC 3.2.1.21). Catalysed by beta-glucosidase: A6768_03480, A6768_03485, A6768_07030, A6768_12835, A6768_25620; beta-glucosidase: A6768_17280, A6768_17440.
  Ectoine <=> 5-Hydroxyectoine. Ectoine + 2-Oxoglutarate + Oxygen <=> 5-Hydroxyectoine + Succinate + CO2 (R08050, EC 1.14.11.55). Catalysed by ectoine hydroxylase: thpD (A6768_16850).
  (S)-4-Hydroxymandelonitrile <=> Dhurrin. Dhurrin + H2O <=> (S)-4-Hydroxymandelonitrile + beta-D-Glucose (R10035, EC 3.2.1.21). Catalysed by beta-glucosidase: A6768_03480, A6768_03485, A6768_07030, A6768_12835, A6768_25620; beta-glucosidase: A6768_17280, A6768_17440.
  3-Dehydrosphinganine <=> Oxidized ceramide. 3-Dehydrosphinganine + Acyl-CoA <=> Oxidized ceramide + CoA (R13552, EC 2.3.1.-). Catalysed by bacterial ceramide synthase: A6768_01975.
  Galactosylceramide <=> Sulfatide. Sulfatide + H2O <=> Galactosylceramide + Sulfate (R04856, EC 3.1.6.1). Catalysed by arylsulfatase: A6768_10040, A6768_14195, A6768_14900, A6768_23725.
  Reduced FMN <=> FMN. Reduced FMN + NADP+ <=> FMN + NADPH + H+ (R05706, EC 1.5.1.38). Catalysed by FMN reductase: A6768_07035.
  Reduced FMN <=> Dimethylbenzimidazole. Reduced FMN + Oxygen <=> Dimethylbenzimidazole + D-Erythrose 4-phosphate + H2O (R09083, EC 1.13.11.79). Catalysed by 5,6-dimethylbenzimidazole synthase: bluB (A6768_22445).
  2-Hydroxy-5-carboxymethylmuconate semialdehyde <=> 5-Carboxymethyl-2-hydroxymuconate. 2-Hydroxy-5-carboxymethylmuconate semialdehyde + NADP+ + H2O <=> 5-Carboxymethyl-2-hydroxymuconate + NADPH + H+ (R04419, EC 1.1.1.312). Catalysed by 2-hydroxy-4-carboxymuconate semialdehyde hemiacetal dehydrogenase: A6768_17470.
  Methylamine <=> Formaldehyde. Methylamine + H2O + 2 Amicyanin <=> Formaldehyde + Ammonia + 2 Reduced amicyanin + 2 H+ (R00606, EC 1.4.9.1). Catalysed by quinohemoprotein amine dehydrogenase: peaA (A6768_01720); methylamine dehydrogenase light chain: A6768_17015; methylamine dehydrogenase heavy chain: A6768_17000.
  S-(Hydroxymethyl)glutathione <=> S-Formylglutathione. S-(Hydroxymethyl)glutathione + NAD+ <=> S-Formylglutathione + NADH + H+ (R06983, EC 1.1.1.284). Catalysed by S-(hydroxymethyl)glutathione dehydrogenase / alcohol dehydrogenase: A6768_05580, A6768_08290.
  S-Formylglutathione <=> Formate. S-Formylglutathione + H2O <=> Formate + Glutathione (R00527, EC 3.1.2.12). Catalysed by S-formylglutathione hydrolase: fghA (A6768_05590).
  Molybdoenzyme molybdenum cofactor <=> Guanylyl molybdenum cofactor. Molybdoenzyme molybdenum cofactor + GTP <=> Guanylyl molybdenum cofactor + Diphosphate (R11581, EC 2.7.7.77). Catalysed by molybdenum cofactor guanylyltransferase: A6768_22470.
  Molybdoenzyme molybdenum cofactor <=> Cytidylyl molybdenum cofactor. Molybdoenzyme molybdenum cofactor + CTP <=> Cytidylyl molybdenum cofactor + Diphosphate (R11582, EC 2.7.7.76). Catalysed by molybdenum cofactor cytidylyltransferase: A6768_04560.
  5-Oxoproline <=> L-Glutamate. ATP + 5-Oxoproline + 2 H2O <=> ADP + Orthophosphate + L-Glutamate (R00251, EC 3.5.2.9). Catalysed by 5-oxoprolinase (ATP-hydrolysing): A6768_18345.
  Propanoate <=> Propanoyl-CoA. ATP + Propanoate + CoA <=> AMP + Diphosphate + Propanoyl-CoA (R00925, EC 6.2.1.1). Catalysed by acetyl-CoA synthetase: acs, A6768_20605.
  myo-Inositol 4-phosphate <=> myo-Inositol. myo-Inositol 4-phosphate + H2O <=> myo-Inositol + Orthophosphate (R01186, EC 3.1.3.25). Catalysed by myo-inositol-1(or 4)-monophosphatase: A6768_03710, A6768_21560.
  Agmatine <=> N-Carbamoylputrescine. Agmatine + H2O <=> N-Carbamoylputrescine + Ammonia (R01416, EC 3.5.3.12). Catalysed by agmatine deiminase: A6768_04255.
  N-Carbamoylputrescine <=> Putrescine. N-Carbamoylputrescine + H2O <=> Putrescine + CO2 + Ammonia (R01152, EC 3.5.1.53). Catalysed by N-carbamoylputrescine amidase: aguB (A6768_04245).
  4-Aminobutyraldehyde <=> 4-Aminobutanoate. 4-Aminobutyraldehyde + NADP+ + H2O <=> 4-Aminobutanoate + NADPH + H+ (R01986, EC 1.2.1.3). Catalysed by aldehyde dehydrogenase (NAD+): A6768_05950, A6768_10925, A6768_12235, A6768_20465, A6768_20620.
  4-Aminobutyraldehyde <=> 4-Aminobutanoate. 4-Aminobutyraldehyde + NAD+ + H2O <=> 4-Aminobutanoate + NADH + H+ (R02549, EC 1.2.1.3). Catalysed by aldehyde dehydrogenase (NAD+): A6768_05950, A6768_10925, A6768_12235, A6768_20465, A6768_20620.
  Agmatine <=> N1-[(S)-3-amino-3-carboxypropyl]agmatine. N1-[(S)-3-amino-3-carboxypropyl]agmatine + NADP+ + H2O <=> Agmatine + L-Aspartate 4-semialdehyde + NADPH + H+ (R13291, EC 1.5.1.55). Catalysed by carboxyaminopropylagmatine dehydrogenase: A6768_09070.
  N1-[(S)-3-amino-3-carboxypropyl]agmatine <=> N1-(3-Aminopropyl)agmatine. N1-[(S)-3-amino-3-carboxypropyl]agmatine <=> N1-(3-Aminopropyl)agmatine + CO2 (R13284, EC 4.1.1.127). Catalysed by carboxyaminopropylagmatine decarboxylase: A6768_09080.
  3,4-Dihydroxymandelaldehyde <=> 3,4-Dihydroxyphenylethyleneglycol. 3,4-Dihydroxyphenylethyleneglycol + NAD+ <=> 3,4-Dihydroxymandelaldehyde + NADH + H+ (R04880, EC 1.1.1.1). Catalysed by S-(hydroxymethyl)glutathione dehydrogenase / alcohol dehydrogenase: A6768_05580, A6768_08290; alcohol dehydrogenase, propanol-preferring: A6768_17370.
  N-Methylhydantoin <=> N-Carbamoylsarcosine. ATP + N-Methylhydantoin + 2 H2O <=> ADP + Orthophosphate + N-Carbamoylsarcosine (R03187, EC 3.5.2.14). Catalysed by N-methylhydantoinase A: A6768_25470; N-methylhydantoinase B: A6768_25475.
  L-Glutamate 5-semialdehyde <=> L-Glutamate. L-Glutamate 5-semialdehyde + NAD+ + H2O <=> L-Glutamate + NADH + H+ (R00245, EC 1.2.1.88). Catalysed by RHH-type transcriptional regulator, proline utilization regulon repressor / proline dehydrogenase / delta 1-pyrroline-5-carboxylate dehydrogenase: putA.
  3'-Phosphoadenylyl sulfate <=> Adenylyl sulfate. 3'-Phosphoadenylyl sulfate + H2O <=> Adenylyl sulfate + Orthophosphate (R00508, EC 3.1.3.7). Catalysed by 3'(2'), 5'-bisphosphate nucleotidase: A6768_12065, A6768_20370, A6768_20575.
  Parapyruvate <=> Pyruvate. Parapyruvate <=> 2 Pyruvate (R00008, EC 4.1.3.17). Catalysed by 4-hydroxy-4-methyl-2-oxoglutarate aldolase: ligK (A6768_17500).
  D-Galactose <=> D-Galactono-1,4-lactone. D-Galactose + NAD+ <=> D-Galactono-1,4-lactone + NADH + H+ (R01094, EC 1.1.1.48). Catalysed by D-galactose 1-dehydrogenase: A6768_01760, A6768_17815.
  D-Galactose <=> D-Galactono-1,4-lactone. D-Galactose + NADP+ <=> D-Galactono-1,4-lactone + NADPH + H+ (R01097, EC 1.1.1.48). Catalysed by D-galactose 1-dehydrogenase: A6768_01760, A6768_17815.
  Arabinan <=> L-Arabinose. Arabinan + H2O <=> Arabinan + L-Arabinose (R01762, EC 3.2.1.55). Catalysed by alpha-L-arabinofuranosidase: A6768_12790, A6768_12840, A6768_17820, A6768_18520.
  Lactose <=> alpha-D-Glucose + D-Galactose. Lactose + H2O <=> alpha-D-Glucose + D-Galactose (R01678, EC 3.2.1.23). Catalysed by beta-galactosidase: A6768_03505, A6768_04210, A6768_18000.
  Raffinose <=> Sucrose. Raffinose + H2O <=> D-Galactose + Sucrose (R01103, EC 3.2.1.22). Catalysed by alpha-galactosidase: A6768_10900, A6768_12780, A6768_14170.
  Melibiose <=> D-Glucose. Melibiose + H2O <=> D-Galactose + D-Glucose (R01101, EC 3.2.1.22). Catalysed by alpha-galactosidase: A6768_10900, A6768_12780, A6768_14170.
  D-Gal alpha 1->6D-Gal alpha 1->6D-Glucose <=> D-Galactose. D-Gal alpha 1->6D-Gal alpha 1->6D-Glucose + H2O <=> D-Galactose + Melibiose (R05549, EC 3.2.1.22). Catalysed by alpha-galactosidase: A6768_10900, A6768_12780, A6768_14170.
  Raffinose <=> Stachyose. Stachyose + H2O <=> Raffinose + D-Galactose (R03634, EC 3.2.1.22). Catalysed by alpha-galactosidase: A6768_10900, A6768_12780, A6768_14170.
  sn-Glycerol 3-phosphate <=> Glycerone phosphate. sn-Glycerol 3-phosphate + NAD+ <=> Glycerone phosphate + NADH + H+ (R00842, EC 1.1.1.94). Catalysed by glycerol-3-phosphate dehydrogenase (NAD(P)+): A6768_19770.
  sn-Glycerol 3-phosphate <=> Glycerone phosphate. sn-Glycerol 3-phosphate + NADP+ <=> Glycerone phosphate + NADPH + H+ (R00844, EC 1.1.1.94). Catalysed by glycerol-3-phosphate dehydrogenase (NAD(P)+): A6768_19770.
  sn-Glycerol 3-phosphate <=> Glycerol. ATP + Glycerol <=> ADP + sn-Glycerol 3-phosphate (R00847, EC 2.7.1.30). Catalysed by glycerol kinase: A6768_20290, A6768_24375.
  sn-Glycerol 3-phosphate <=> Glycerone phosphate. sn-Glycerol 3-phosphate + FAD <=> Glycerone phosphate + FADH2 (R00848, EC 1.1.5.3). Catalysed by glycerol-3-phosphate dehydrogenase: A6768_24370.
  sn-Glycerol 3-phosphate <=> 1-Acyl-sn-glycerol 3-phosphate. Acyl phosphate + sn-Glycerol 3-phosphate <=> 1-Acyl-sn-glycerol 3-phosphate + Orthophosphate (R12241, EC 2.3.1.275). Catalysed by acyl phosphate:glycerol-3-phosphate acyltransferase: plsY (A6768_09020).
  1-Organyl-2-lyso-sn-glycero-3-phosphocholine <=> 1-Radyl-2-acyl-sn-glycero-3-phosphocholine. 1-Radyl-2-acyl-sn-glycero-3-phosphocholine + H2O <=> 1-Organyl-2-lyso-sn-glycero-3-phosphocholine + Carboxylate (R07387, EC 3.1.1.4). Catalysed by phospholipase A1/A2: A6768_17360.
  N-Acetyl-D-glucosamine 6-phosphate <=> D-Glucosamine 6-phosphate. N-Acetyl-D-glucosamine 6-phosphate + H2O <=> D-Glucosamine 6-phosphate + Acetate (R02059, EC 3.5.1.25). Catalysed by N-acetylglucosamine-6-phosphate deacetylase: nagA (A6768_06350).
  Phytic acid <=> D-myo-Inositol 1,2,4,5,6-pentakisphosphate. Phytic acid + H2O <=> D-myo-Inositol 1,2,4,5,6-pentakisphosphate + Orthophosphate (R03371, EC 3.1.3.8). Catalysed by 3-phytase: A6768_24655.
  Lactosylceramide <=> Globotriaosylceramide. H2O + Globotriaosylceramide <=> D-Galactose + Lactosylceramide (R05961, EC 3.2.1.22). Catalysed by alpha-galactosidase: A6768_10900, A6768_12780, A6768_14170.
  Globotriaosylceramide <=> Globoside. H2O + Globoside <=> N-Acetyl-D-galactosamine + Globotriaosylceramide (R05963, EC 3.2.1.52). Catalysed by hexosaminidase: A6768_06370.
  GM3 <=> GM2. GM2 + H2O <=> GM3 + N-Acetyl-D-galactosamine (R06004, EC 3.2.1.52). Catalysed by hexosaminidase: A6768_06370.
  4-(4-Deoxy-alpha-D-gluc-4-enuronosyl)-D-galacturonate <=> 5-Dehydro-4-deoxy-D-glucuronate. 4-(4-Deoxy-alpha-D-gluc-4-enuronosyl)-D-galacturonate <=> 2 5-Dehydro-4-deoxy-D-glucuronate (R04382, EC 4.2.2.6). Catalysed by oligogalacturonide lyase: A6768_15350, A6768_25540.
  5-Dehydro-4-deoxy-D-glucuronate <=> (4S)-4,6-Dihydroxy-2,5-dioxohexanoate (R04383, EC 5.3.1.17). Catalysed by 4-deoxy-L-threo-5-hexosulose-uronate ketol-isomerase: A6768_14045, A6768_21690.
  Digalacturonate <=> 4-Deoxy-L-threo-hex-4-enopyranuronate. Digalacturonate <=> 4-Deoxy-L-threo-hex-4-enopyranuronate + D-Galacturonate (R13198, EC 4.2.2.6). Catalysed by oligogalacturonide lyase: A6768_15350, A6768_25540.
  4-Deoxy-L-threo-hex-4-enopyranuronate <=> 5-Dehydro-4-deoxy-D-glucuronate (R13196, EC 4.2.99.25). Catalysed by unsaturated pyranuronate lyase: A6768_08320.
  CDP-diacylglycerol <=> Phosphatidylglycerophosphate. CDP-diacylglycerol + sn-Glycerol 3-phosphate <=> CMP + Phosphatidylglycerophosphate (R01801, EC 2.7.8.5). Catalysed by CDP-diacylglycerol---glycerol-3-phosphate 3-phosphatidyltransferase: pgsA (A6768_06140).
  Cardiolipin <=> Phosphatidylglycerol. 2 Phosphatidylglycerol <=> Cardiolipin + Glycerol (R07390, EC 2.7.8.-). Catalysed by cardiolipin synthase A/B: cls (A6768_00500), A6768_16460.
  D-Glucose 6-phosphate <=> D-Glucose. ATP + D-Glucose <=> ADP + D-Glucose 6-phosphate (R00299, EC 2.7.1.2). Catalysed by glucokinase: glk.
  D-Glucose 6-phosphate <=> D-Fructose 6-phosphate (R00771, EC 5.3.1.9). Catalysed by glucose-6-phosphate isomerase: A6768_08980.
  D-Ornithine <=> 5-Amino-2-oxopentanoic acid. D-Ornithine + 2-Oxo acid <=> 5-Amino-2-oxopentanoic acid + D-Amino acid (R02459, EC 2.6.1.21). Catalysed by D-alanine transaminase: A6768_23710.
  Lactosylceramide <=> Glucosylceramide. Lactosylceramide + H2O <=> Glucosylceramide + D-Galactose (R03355, EC 3.2.1.23). Catalysed by beta-galactosidase: A6768_03505, A6768_04210, A6768_18000.
  Lactosylceramide sulfate <=> Gangliotriaosylceramide-II3 sulfate. Gangliotriaosylceramide-II3 sulfate + H2O <=> Lactosylceramide sulfate + N-Acetyl-D-galactosamine (R12963, EC 3.2.1.52). Catalysed by hexosaminidase: A6768_06370.
  Glutathione <=> Cys-Gly. Glutathione + H2O <=> Cys-Gly + L-Glutamate (R00494, EC 3.4.19.13). Catalysed by gamma-glutamyltranspeptidase / glutathione hydrolase: A6768_06535, A6768_06545, ggt (A6768_21915).
  Cys-Gly <=> Glycine + L-Cysteine. Cys-Gly + H2O <=> L-Cysteine + Glycine (R00899, EC 3.4.11.1, 3.4.11.2). Catalysed by leucyl aminopeptidase: A6768_01075, A6768_03290; aminopeptidase N: A6768_21030.
  Glutathione <=> (5-L-Glutamyl)-L-amino acid. Glutathione + L-Amino acid <=> Cys-Gly + (5-L-Glutamyl)-L-amino acid (R01262, EC 2.3.2.2). Catalysed by gamma-glutamyltranspeptidase / glutathione hydrolase: A6768_06535, A6768_06545, ggt.
  Glutathione <=> R-S-Glutathione. RX + Glutathione <=> Halide + R-S-Glutathione (R03522, EC 2.5.1.18). Catalysed by glutathione S-transferase: A6768_01095, A6768_01540, A6768_03180, A6768_08260, A6768_08285, A6768_08640, A6768_13690, A6768_14160, A6768_14390, A6768_19300, A6768_20815, A6768_22010, A6768_22705, A6768_24165.
  R-S-Glutathione <=> R-S-Cysteinylglycine. R-S-Glutathione + H2O <=> R-S-Cysteinylglycine + L-Glutamate (R03916, EC 2.3.2.2). Catalysed by gamma-glutamyltranspeptidase / glutathione hydrolase: A6768_06535, A6768_06545, ggt.
  R-S-Cysteinylglycine <=> S-Substituted L-cysteine. R-S-Cysteinylglycine + H2O <=> S-Substituted L-cysteine + Glycine (R04951, EC 3.4.11.1, 3.4.11.2). Catalysed by leucyl aminopeptidase: A6768_01075, A6768_03290; aminopeptidase N: A6768_21030.
  Glutathione disulfide <=> Glutathione. 2 Glutathione + NADP+ <=> Glutathione disulfide + NADPH + H+ (R00115, EC 1.8.1.7). Catalysed by glutathione reductase (NADPH): gor (A6768_08975).
  Glutathione disulfide <=> Glutathione. Hydrogen peroxide + 2 Glutathione <=> Glutathione disulfide + 2 H2O (R00274, EC 1.11.1.9). Catalysed by glutathione peroxidase: A6768_10470.
  Glutathione disulfide <=> Glutathione. 2 Glutathione + ROOH <=> Glutathione disulfide + H2O + ROH (R12578, EC 1.11.1.27). Catalysed by glutaredoxin/glutathione-dependent peroxiredoxin: A6768_08695.
  L-Fucose <=> L-Fucono-1,5-lactone. L-Fucose + NAD+ <=> L-Fucono-1,5-lactone + NADH + H+ (R08926, EC 1.1.1.122). Catalysed by D-threo-aldose 1-dehydrogenase: A6768_07825, A6768_17230.
  L-Fucono-1,5-lactone <=> L-Fuconate. L-Fucono-1,5-lactone + H2O <=> L-Fuconate (R10689, EC 3.1.1.120). Catalysed by L-fucono-1,5-lactonase: A6768_17235.
